Lysine metabolism in Streptococcus agalactiae GB00864
Subsystem of AGORA2 Streptococcus agalactiae GB00864, a genome-scale metabolic model of Streptococcus agalactiae GB00864, version 2.01. It holds 5 reactions and 4 genes.

- N2-Acetyl-L-aminoadipyl-delta-phosphate + NADPH → N2-Acetyl-L-aminoadipate semialdehyde + NADP+ + phosphate in the cytosol. Lysine biosynthesis AAA pathway 2/AcetylCoA to Lysine, encoded by WP_000542450.1 or SAG0340_RS111475.
- H2O + Lysopine + NADP+ ⇌ H+ + L-lysine + NADPH + Pyruvate in the cytosol. N2-(D-1-carboxylethyl)-L-lysine:NADP+ oxidoreductase (L-lysine-forming), encoded by WP_001865901.1 or SAG0340_RS116930.
- L-Aspartate 4-semialdehyde + Pyruvate → 2,3-Dihydrodipicolinate + 2 H2O + H+ in the cytosol. dihydrodipicolinate synthase (EC 4.3.3.7), no gene assigned.
- 2,3-Dihydrodipicolinate + H+ + NADPH → NADP+ + 2,3,4,5-Tetrahydrodipicolinate in the cytosol. dihydrodipicolinate reductase (NADPH) (EC 1.3.1.26), no gene assigned.
- H2O + H+ + 2,3,4,5-Tetrahydrodipicolinate → L-2-Amino-6-oxopimelate in the cytosol. 2,3,4,5-Tetrahydrodipicolinate conversion to L-2-Amino-6-oxopimelate (spontaneous), no gene assigned.

Genes: WP_000542450.1, SAG0340_RS111475, WP_001865901.1, SAG0340_RS116930